A KEGG organism pathway
Organism: Shigella flexneri 2003036 (Prokaryotes > Bacteria > Enterobacteria > Shigella)
Genes are placed on KEGG's reference pathway by orthology. The organism may not use every step.

Reaction sequence 1
1. 3,4-Dihydroxyphenylacetate => 2-Hydroxy-5-carboxymethylmuconate semialdehyde. 3,4-Dihydroxyphenylacetate + Oxygen <=> 2-Hydroxy-5-carboxymethylmuconate semialdehyde (R03303, EC 1.13.11.15). Catalysed by 3,4-dihydroxyphenylacetate 2,3-dioxygenase: SFy_6289.
2. 2-Hydroxy-5-carboxymethylmuconate semialdehyde => 5-Carboxymethyl-2-hydroxymuconate. 2-Hydroxy-5-carboxymethylmuconate semialdehyde + NAD+ + H2O <=> 5-Carboxymethyl-2-hydroxymuconate + NADH + H+ (R04418, EC 1.2.1.60). Catalysed by 5-carboxymethyl-2-hydroxymuconic-semialdehyde dehydrogenase: SFy_6290.
3. 5-Carboxymethyl-2-hydroxymuconate <=> 5-Carboxy-2-oxohept-3-enedioate (R04379, EC 5.3.3.10). Catalysed by 5-carboxymethyl-2-hydroxymuconate isomerase: SFy_6286.
4. 5-Carboxy-2-oxohept-3-enedioate => 2-Hydroxyhepta-2,4-dienedioate. 5-Carboxy-2-oxohept-3-enedioate <=> 2-Hydroxyhepta-2,4-dienedioate + CO2 (R04380, EC 4.1.1.68). Catalysed by 5-oxopent-3-ene-1,2,5-tricarboxylate decarboxylase / 2-hydroxyhepta-2,4-diene-1,7-dioate isomerase: SFy_6292.
5. 2-Hydroxyhepta-2,4-dienedioate => 2-Oxohept-3-enedioate. 2-Oxohept-3-enedioate <=> 2-Hydroxyhepta-2,4-dienedioate (R04134, EC 5.3.3.-). Catalysed by 5-oxopent-3-ene-1,2,5-tricarboxylate decarboxylase / 2-hydroxyhepta-2,4-diene-1,7-dioate isomerase: SFy_6292.

Further reactions
- Acetaldehyde => Acetyl-CoA. Acetaldehyde + CoA + NAD+ <=> Acetyl-CoA + NADH + H+ (R00228, EC 1.2.1.10). Catalysed by acetaldehyde dehydrogenase / alcohol dehydrogenase: SFy_1786.
- trans-Cinnamate => cis-3-(3-Carboxyethenyl)-3,5-cyclohexadiene-1,2-diol. trans-Cinnamate + Oxygen + NADH + H+ <=> cis-3-(3-Carboxyethenyl)-3,5-cyclohexadiene-1,2-diol + NAD+ (R06783, EC 1.14.12.19). Catalysed by 3-phenylpropionate/trans-cinnamate dioxygenase ferredoxin reductase component: SFy_3676; 3-phenylpropionate/trans-cinnamate dioxygenase subunit alpha: SFy_3672; 3-phenylpropionate/trans-cinnamate dioxygenase subunit beta: SFy_3673; 3-phenylpropionate/trans-cinnamate dioxygenase ferredoxin component: SFy_3674.
- cis-3-(3-Carboxyethenyl)-3,5-cyclohexadiene-1,2-diol => trans-2,3-Dihydroxycinnamate. cis-3-(3-Carboxyethenyl)-3,5-cyclohexadiene-1,2-diol + NAD+ <=> trans-2,3-Dihydroxycinnamate + NADH + H+ (R06785, EC 1.3.1.87). Catalysed by 2,3-dihydroxy-2,3-dihydrophenylpropionate dehydrogenase: SFy_3675.
- Phenol => 4-Hydroxybenzoate. 4-Hydroxybenzoate <=> Phenol + CO2 (R01238, EC 4.1.1.61). Catalysed by vanillate/4-hydroxybenzoate decarboxylase subunit C: SFy_3930; flavin prenyltransferase: SFy_3393, SFy_3931.
- 4-Hydroxyphenylacetate => 3,4-Dihydroxyphenylacetate. 4-Hydroxyphenylacetate + Oxygen + NADH + H+ <=> 3,4-Dihydroxyphenylacetate + NAD+ + H2O (R02698, EC 1.14.14.9). Catalysed by 4-hydroxyphenylacetate 3-monooxygenase: SFy_6275; flavin reductase (NADH): SFy_6274.
- Phenylpropanoate => cis-3-(Carboxy-ethyl)-3,5-cyclo-hexadiene-1,2-diol. Phenylpropanoate + Oxygen + NADH + H+ <=> cis-3-(Carboxy-ethyl)-3,5-cyclo-hexadiene-1,2-diol + NAD+ (R06782, EC 1.14.12.19). Catalysed by 3-phenylpropionate/trans-cinnamate dioxygenase ferredoxin reductase component: SFy_3676; 3-phenylpropionate/trans-cinnamate dioxygenase subunit alpha: SFy_3672; 3-phenylpropionate/trans-cinnamate dioxygenase subunit beta: SFy_3673; 3-phenylpropionate/trans-cinnamate dioxygenase ferredoxin component: SFy_3674.
- cis-3-(Carboxy-ethyl)-3,5-cyclo-hexadiene-1,2-diol => 3-(2,3-Dihydroxyphenyl)propanoate. cis-3-(Carboxy-ethyl)-3,5-cyclo-hexadiene-1,2-diol + NAD+ <=> 3-(2,3-Dihydroxyphenyl)propanoate + NADH + H+ (R06784, EC 1.3.1.87). Catalysed by 2,3-dihydroxy-2,3-dihydrophenylpropionate dehydrogenase: SFy_3675.
- 1-Hydroxymethylnaphthalene => 1-Naphthaldehyde. 1-Hydroxymethylnaphthalene + NAD+ <=> 1-Naphthaldehyde + NADH + H+ (R06917, EC 1.1.1.1). Catalysed by acetaldehyde dehydrogenase / alcohol dehydrogenase: SFy_1786; alcohol dehydrogenase, propanol-preferring: SFy_2502; alcohol dehydrogenase: SFy_5170.
- (2-Naphthyl)methanol => 2-Naphthaldehyde. (2-Naphthyl)methanol + NAD+ <=> 2-Naphthaldehyde + NADH + H+ (R06927, EC 1.1.1.1). Catalysed by acetaldehyde dehydrogenase / alcohol dehydrogenase: SFy_1786; alcohol dehydrogenase, propanol-preferring: SFy_2502; alcohol dehydrogenase: SFy_5170.

The pathway described above: Degradation of aromatic compounds - Shigella flexneri 2003036
KEGG pathway sfn01220
Class: Pathway map

Microorganisms are known to be capable of degrading diverse chemical substances including man-made chemicals in the environment that are mostly aromatic compounds. This diagram illustrates combination patterns of reaction modules for biodegradation of aromatic compounds, consisting of three main types of ring dihydroxylation modules, followed by meta- or ortho-cleavage modules, together with an optional preprocessing module for converting methyl group to carboxyl group on the aromatic ring.

Modules complete in this genome
- Homoprotocatechuate degradation, homoprotocatechuate => 2-oxohept-3-enedioate (M00533)
